A KEGG organism pathway
Organism: Corynebacterium pseudotuberculosis CIP 52.97 (Prokaryotes > Bacteria > Actinomycetota > Corynebacterium)
Projected from a reference pathway through KEGG orthologs, so not all of it need apply to this organism.

## Interactions and regulation (reference wiring, genes placed by orthology)
CPCIP5297_08780 [MMAB] activates Cob(II)alamin by binding.
Cobamide coenzyme activates scpA/CPCIP5297_05550 [MUT].
Cobamide coenzyme binds meaB.
meaB binds scpA/CPCIP5297_05550 [MUT].

## Genes
metH (CPCIP5297_05455): methionine synthase [K00548; EC 2.1.1.13]
CPCIP5297_08780: cob(I)yrinic acid a,c-diamide adenosyltransferase [K00798; EC 2.5.1.17]
scpA (CPCIP5297_05545): methylmalonyl-CoA mutase [K01847; EC 5.4.99.2]
CPCIP5297_05550: methylmalonyl-CoA mutase [K01847; EC 5.4.99.2]
meaB (CPCIP5297_05540): GTPase [K07588; EC 3.6.5.-]

This pathway is Cobalamin transport and metabolism - Corynebacterium pseudotuberculosis CIP 52.97.
KEGG pathway coi04980
Class: Organismal Systems > Digestive system
